Valine, leucine and isoleucine biosynthesis in Clostridium sp. MD294
Subsystem of 97138.0 (lanl/friendlyNets), a genome-scale metabolic model of Clostridium sp. MD294. It holds 10 reactions and 10 genes.
The model file names no subsystems; reactions are grouped by the subsystem or pathway that their identifiers have in BiGG, VMH, KEGG or MetaCyc, so a group may be only a fragment of its pathway.

1. acetyl-CoA:3-methyl-2-oxobutanoate C-acetyltransferase (thioester-hydrolysing, carboxymethyl-forming) (rxn00902_c0), EC 2.3.3.13, 4.1.3.12
   H2O + Acetyl-CoA + 3-Methyl-2-oxobutanoate → 2-Isopropylmalate + CoA + H+  (cytosol)
   Genes: USF29272.1

2. 2-Isopropylmalate hydro-lyase (rxn02789_c0), EC 4.2.1.33
   2-Isopropylmalate ⇌ H2O + 2-Isopropylmaleate  (cytosol)
   Genes: USF29275.1 or (USF29275.1 and USF29274.1) or USF29274.1

3. 3-Isopropylmalate hydro-lyase (rxn02811_c0), EC 4.2.1.33
   3-Isopropylmalate ⇌ 2-Isopropylmaleate + H2O  (cytosol)
   Genes: USF29275.1 or (USF29275.1 and USF29274.1) or USF29274.1

4. (R)-2,3-Dihydroxy-3-methylpentanoate:NADP+ oxidoreductase (isomerizing) (rxn03435_c0), EC 1.1.1.86
   2,3-Dihydroxy-3-methylvalerate + NADP ⇌ (R)-3-Hydroxy-3-methyl-2-oxopentanoate + NADPH + H+  (cytosol)
   Genes: USF29376.1

5. 3-Isopropylmalate:NAD+ oxidoreductase (rxn03062_c0), EC 1.1.1.85
   NAD + 3-Isopropylmalate ⇌ 2-isopropyl-3-oxosuccinate + NADH + H+  (cytosol)
   Genes: USF29276.1

6. 2-Oxo-4-methyl-3-carboxypentanoate decarboxylation (rxn01208_c0)
   H+ + 2-isopropyl-3-oxosuccinate → 4MOP + CO2  (cytosol)

7. (R)-2,3-Dihydroxy-3-methylpentanoate hydro-lyase (rxn03437_c0), EC 4.2.1.9
   2,3-Dihydroxy-3-methylvalerate → 3MOP + H2O  (cytosol)
   Genes: USF29378.1

8. (2R,3S)-3-methylmalate:NAD+ oxidoreductase (rxn00735_c0), EC 1.1.1.85
   NADH + CO2 + 2-Oxobutyrate ⇌ D-erythro-3-Methylmalate + NAD  (cytosol)
   Genes: USF29276.1

9. (R)-2,3-Dihydroxy-3-methylbutanoate:NADP+ oxidoreductase (isomerizing) (rxn03068_c0), EC 1.1.1.86
   NADP + 2,3-Dihydroxy-isovalerate ⇌ 2-Oxo-3-hydroxyisovalerate + NADPH + H+  (cytosol)
   Genes: USF29376.1

10. pyruvate:2-oxobutanoate acetaldehydetransferase (decarboxylating) (rxn08043_c0), EC 2.2.1.6
   Pyruvate + H+ + 2-Oxobutyrate → 2-Aceto-2-hydroxybutanoate + CO2  (cytosol)
   Genes: USF29374.1 or USF29362.1 or USF29375.1 or USF29363.1

Genes: USF29272.1, USF29376.1, USF29275.1, USF29274.1, USF29276.1, USF29378.1, USF29374.1, USF29362.1, USF29375.1, USF29363.1